Xenobiotics metabolism in Escherichia coli EC4402
Subsystem of AGORA2 Escherichia coli EC4402, a genome-scale metabolic model of Escherichia coli EC4402, version 2.01. It holds 36 reactions and 39 genes.

1. 2-Aryl-2-methylmalonate carboxy-lyase
   2-Aryl-2-methylmalonate + H+ ⇌ 2-Arylpropionate + CO2  (cytosol)
   Genes: WP_001283490.1 or ECEC4402_RS17725

2. alcophosphamide:NAD+ oxidoreductase
   Aldophosphamide + H+ + NADH ⇌ Alcophosphamide + NAD+  (cytosol)
   Genes: ECEC4402_RS02665 or ECEC4402_RS09485 or ECEC4402_RS24175 or ECEC4402_RS28150 or ECEC4402_RS11110

3. 2-carboxybenzaldehyde dehydrogenase
   H2O + NAD+ + o-Formylbenzoic acid ⇌ 2 H+ + NADH + Phthalate  (cytosol)
   Genes: ECEC4402_RS23135 or WP_000799956.1

4. Cyclohexylamine:oxygen oxidoreductase (deaminating)
   Cyclohexylamine + H2O + O2 → Cyclohexanone + Hydrogen peroxide + Ammonium  (cytosol)
   Genes: WP_001094279.1 or ECEC4402_RS18735

5. (1-Hydroxycyclohexan-1-yl)acetyl-CoA cyclohexanone-lyase
   (1-Hydroxycyclohexan-1-yl)acetyl-CoA ⇌ Acetyl-CoA + Cyclohexanone + H+  (cytosol)
   Genes: WP_001013525.1 or ECEC4402_RS02805

6. cyclohexane-1,2-dione acylhydrolase (decyclizing)
   6-Oxohexanoate + H+ ⇌ Cyclohexan-1,2-dione + H2O  (cytosol)
   Genes: ECEC4402_RS16105

7. cis-2-Chloro-4-carboxymethylenebut-2-en-1,4-olide cis-trans-isomerase
   cis-2-Chlorodienelactone ⇌ trans-2-Chlorodienelactone  (cytosol)
   Genes: WP_000781198.1 or ECEC4402_RS16100

8. cis-3-Chloro-2-propene-1-ol:NAD+ oxidoreductase
   cis-3-Chloro-2-propene-1-ol + NAD+ ⇌ cis-3-Chloroallyl aldehyde + H+ + NADH  (cytosol)
   Genes: ECEC4402_RS11110 or ECEC4402_RS28150 or ECEC4402_RS24175 or ECEC4402_RS09485 or ECEC4402_RS02665

9. Cephalosporin-C acetylhdrolase
   Cephalosporin C + H2O ⇌ Acetate + Deacetylcephalosporin C + H+  (cytosol)
   Genes: WP_001301462.1

10. Dichloromethane chloride-lyase (chloride-hydrolysing)
   Dichloromethane + H2O ⇌ 2 Hydrochloric Acid + formaldehyde  (cytosol)
   Genes: ECEC4402_RS21315 or WP_000281680.1 or ECEC4402_RS25630

11. formaldehyde:NAD+ oxidoreductase (mycothiol-formylating)
   formaldehyde + Mycothiol + NAD+ ⇌ H+ + NADH + S-Formylmycothiol  (cytosol)
   Genes: WP_000799956.1 or ECEC4402_RS23135

12. 5,6-dihydro-5-fluorouracil amidohydrolase
   5,6-Dihydro-5-fluorouracil + H2O ⇌ alpha-Fluoro-beta-ureidopropionic acid + H+  (cytosol)
   Genes: ECEC4402_RS27590

13. 5-deoxy-5-fluorocytidine aminohydrolase
   5-Deoxy-5-fluorocytidine + H2O + H+ ⇌ 5-Deoxy-5-fluorouridine + Ammonium  (cytosol)
   Genes: ECEC4402_RS03750

14. N-Formimino-L-aspartate iminohydrolase
   H2O + N-Formimino-L-aspartate ⇌ N-Formyl-L-aspartate + Ammonium  (cytosol)
   Genes: ECEC4402_RS03685

15. ATP:5-fluorodeoxyuridine 5-phosphotransferase
   5-Fluorodeoxyuridine + ATP ⇌ 5-Fluorodeoxyuridine monophosphate + ADP  (cytosol)
   Genes: WP_001173673.1

16. ATP:5-fluorouridine 5-phosphotransferase
   5-Fluorouridine + ATP ⇌ 5-Fluorouridine monophosphate + ADP  (cytosol)
   Genes: ECEC4402_RS19860 or WP_000808390.1

17. 5-fluorouridine monophosphate:diphosphate phospho-alpha-D-ribosyl-transferase
   5-Fluorouracil + H+ + 5-Phospho-alpha-D-ribose 1-diphosphate ⇌ 5-Fluorouridine monophosphate + Diphosphate  (cytosol)
   Genes: WP_000334221.1 or ECEC4402_RS16990

18. ATP:guanidinoethyyl-methyl-phosphate phosphotransferase
   ATP + Guanidinoethyl methyl phosphate ⇌ ADP + H+ + N-Phosphoguanidinoethyl methyl phosphate  (cytosol)
   Genes: ECEC4402_RS18330 or WP_000529576.1

19. 4-Hydroxybenzoylformate carboxy-lyase
   4-Hydroxybenzoylformate + H+ ⇌ 4-Hydroxybenzaldehyde (iJN746) + CO2  (cytosol)
   Genes: ECEC4402_RS13170

20. Trichloroethanol:NAD+ Oxidoreductase, EC 1.1.1.1
   Chloral Hydrate + H+ + NADH → Trichloroethanol + H2O + NAD+  (cytosol)
   Genes: ECEC4402_RS09485 or ECEC4402_RS02665 or ECEC4402_RS24175 or ECEC4402_RS11110 or ECEC4402_RS28150

21. 4-Hydroxymethylsalicylaldehyde: NAD+ Oxidoreductase
   2-Hydroxy-4-hydroxymethyl-benzaldehyde + H2O + NAD+ ⇌ 4-Hydroxymethylsalicylate + 2 H+ + NADH  (cytosol)
   Genes: ECEC4402_RS23135 or WP_000799956.1

22. 1-Hydroxy-2-naphthaldehyde: NAD+ Oxidoreductase
   1-Hydroxy-2-naphthaldehyde + H2O + NAD+ ⇌ 1-Hydroxy-2-naphthoate + 2 H+ + NADH  (cytosol)
   Genes: WP_000799956.1 or ECEC4402_RS23135

23. 2-hydroxy-6-oxocyclohexane-1-carbonyl-CoA hydrolase (decyclizing)
   6-Oxo-2-hydroxycyclohexane-1-carboxyl-CoA + H2O ⇌ 3-Hydroxypimelyl-CoA + H+  (cytosol)
   Genes: ECEC4402_RS02820 or ECEC4402_RS16200

24. 4-hydroxy-5-phenyltetrahydro-1,3-oxazin-2-one:NAD+ oxidoreductase
   4-Hydroxy-5-phenyltetrahydro-1,3-oxazin-2-one + NAD+ ⇌ 5-Phenyl-1,3-oxazinane-2,4-dione + H+ + NADH  (cytosol)
   Genes: ECEC4402_RS28150 or ECEC4402_RS11110 or ECEC4402_RS24175 or ECEC4402_RS02665 or ECEC4402_RS09485

25. 3-Isopropylbut-3-enoyl-CoA thioesterase
   3-Isopropylbut-3-enoyl-CoA + H2O ⇌ 3-Isopropylbut-3-enoic acid + CoA + 2 H+  (cytosol)
   Genes: ECEC4402_RS16200 or ECEC4402_RS02820

26. 2-Ketocyclohexane-1-carboxyl-CoA Hydrolase
   2-Oxocyclohexane-1-carbonyl-CoA + H2O ⇌ 2 H+ + Pimeloyl-CoA  (cytosol)
   Genes: ECEC4402_RS02820 or ECEC4402_RS16200

27. ATP:5-methyldeoxycytidine-5-phosphate phosphotransferase
   ATP + Deoxy-5-methylcytidylate ⇌ 5-Methyldeoxycytidine diphosphate + ADP  (cytosol)
   Genes: WP_000224573.1

28. 3-Methylsalicylaldehyde: NAD+ Oxidoreductase
   H2O + 2-Hydroxy-3-methylbenzaldehyde + NAD+ ⇌ 3-Methylsalicylate + 2 H+ + NADH  (cytosol)
   Genes: WP_000799956.1 or ECEC4402_RS23135

29. 1-Naphthaldehyde: NAD+ Oxidoreductase
   1-Naphthaldehyde + H2O + NAD+ ⇌ alpha-Naphthoic acid + 2 H+ + NADH  (cytosol)
   Genes: ECEC4402_RS23135 or WP_000799956.1

30. 2-Naphthaldehyde: NAD+ Oxidoreductase
   2-Naphthaldehyde + H2O + NAD+ ⇌ beta-Naphthoic acid + 2 H+ + NADH  (cytosol)
   Genes: ECEC4402_RS23135 or WP_000799956.1

31. Penicillin hydrolase
   H2O + Penicillin ⇌ H+ + Penicilloic acid  (cytosol)
   Genes: ECEC4402_RS27590

32. Penicillin G Hydrolase
   H2O + Penicillin G → Benzylpenicilloic acid + H+  (cytosol)
   Genes: ECEC4402_RS27590

33. 2-phenyl-1,3-propanediol monocarbamate:NAD+ oxidoreductase
   2-Phenyl-1,3-propanediol monocarbamate + NAD+ ⇌ 3-Carbamoyl-2-phenylpropionaldehyde + H+ + NADH  (cytosol)
   Genes: ECEC4402_RS02665 or ECEC4402_RS09485 or ECEC4402_RS24175 or ECEC4402_RS28150 or ECEC4402_RS11110

34. trans-3-Chloro-2-propene-1-ol:NAD+ oxidoreductase
   NAD+ + trans-3-Chloro-2-propene-1-ol ⇌ H+ + NADH + trans-3-Chloroallyl aldehyde  (cytosol)
   Genes: ECEC4402_RS09485 or ECEC4402_RS02665 or ECEC4402_RS11110 or ECEC4402_RS28150 or ECEC4402_RS24175

35. 6-thioinosine 5-monophosphate:NAD+ oxidoreductase
   6-Thioinosine 5-monophosphate + H2O + NAD+ ⇌ 6-Thioxanthine 5-monophosphate + H+ + NADH  (cytosol)
   Genes: WP_001299507.1

36. ATP:viomycin O-phosphotransferase
   ATP + Viomycin ⇌ ADP + H+ + O-Phosphoviomycin  (cytosol)
   Genes: ECEC4402_RS26925 or WP_000024297.1 or WP_000002907.1 or ECEC4402_RS07340

Genes: WP_001283490.1, ECEC4402_RS17725, ECEC4402_RS02665, ECEC4402_RS09485, ECEC4402_RS24175, ECEC4402_RS28150, ECEC4402_RS11110, ECEC4402_RS23135, WP_000799956.1, WP_001094279.1, ECEC4402_RS18735, ECEC4402_RS16105, WP_000781198.1, ECEC4402_RS16100, WP_001301462.1, ECEC4402_RS21315, WP_000281680.1, ECEC4402_RS25630, ECEC4402_RS27590, ECEC4402_RS03750, ECEC4402_RS03685, WP_001173673.1, ECEC4402_RS19860, WP_000808390.1, WP_000334221.1, ECEC4402_RS16990, ECEC4402_RS18330, WP_000529576.1, ECEC4402_RS13170, WP_001013525.1, ECEC4402_RS02805, ECEC4402_RS02820, ECEC4402_RS16200, WP_000224573.1, WP_001299507.1, ECEC4402_RS26925, WP_000024297.1, WP_000002907.1, ECEC4402_RS07340